A KEGG organism pathway
Organism: Chlamydia trachomatis F/SW4 (Prokaryotes > Bacteria > Chlamydiota > Chlamydia) (part 3 of 3)
Projected from a reference pathway through KEGG orthologs, so not all of it need apply to this organism.

[Further reactions]
- Dephospho-CoA <=> CoA. ATP + Dephospho-CoA <=> ADP + CoA (R00130, EC 2.7.1.24). Catalysed by dephospho-CoA kinase: FSW4_5011.
- N-Acetyl-alpha-D-galactosamine 1-phosphate <=> UDP-N-acetyl-D-galactosamine. UTP + N-Acetyl-alpha-D-galactosamine 1-phosphate <=> Diphosphate + UDP-N-acetyl-D-galactosamine (R10183, EC 2.7.7.83). Catalysed by UDP-N-acetylglucosamine/UDP-N-acetylgalactosamine diphosphorylase: FSW4_7271.
- L-Arginine <=> Agmatine. L-Arginine <=> Agmatine + CO2 (R00566, EC 4.1.1.19). Catalysed by arginine decarboxylase: FSW4_3781.
- Sulfite <=> Hydrogen sulfide. Hydrogen sulfide + 3 NADP+ + 3 H2O <=> Sulfite + 3 NADPH + 3 H+ (R00858, EC 1.8.1.2). Catalysed by sulfite reductase (NADPH) flavoprotein alpha-component: FSW4_4431.
- Dihydrolipoylprotein <=> Lipoylprotein. Dihydrolipoylprotein + NAD+ <=> Lipoylprotein + NADH + H+ (R03815, EC 1.8.1.4). Catalysed by dihydrolipoyl dehydrogenase: lpdA.
- Phenylpyruvate <=> L-Phenylalanine. L-Phenylalanine + 2-Oxoglutarate <=> Phenylpyruvate + L-Glutamate (R00694, EC 2.6.1.1). Catalysed by aspartate aminotransferase: aspC.
- Starch <=> D-Glucose 1-phosphate. Starch + Orthophosphate <=> Amylose + D-Glucose 1-phosphate (R02111, EC 2.4.1.1). Catalysed by glycogen phosphorylase: glgP (FSW4_2501); 4-alpha-glucanotransferase: malQ (FSW4_0881).
- 2-Oxoadipate <=> Glutaryl-CoA. 2-Oxoadipate + CoA + NAD+ <=> Glutaryl-CoA + CO2 + NADH + H+ (R01933, EC 1.2.1.-). Catalysed by dihydrolipoyl dehydrogenase: lpdA; 2-oxoglutarate dehydrogenase E2 component (dihydrolipoamide succinyltransferase): sucB, sucB_1.
- Malonyl-[acyl-carrier protein] + Hexadecanoyl-[acp] <=> 3-Oxostearoyl-[acp]. Hexadecanoyl-[acp] + Malonyl-[acyl-carrier protein] <=> 3-Oxostearoyl-[acp] + Acyl-carrier protein + CO2 (R07762, EC 2.3.1.179). Catalysed by 3-oxoacyl-[acyl-carrier-protein] synthase II: fabF.
- 3-Oxostearoyl-[acp] <=> (3R)-3-Hydroxyoctadecanoyl-[acyl-carrier protein]. 3-Oxostearoyl-[acp] + NADPH + H+ <=> (3R)-3-Hydroxyoctadecanoyl-[acyl-carrier protein] + NADP+ (R07763, EC 1.1.1.100). Catalysed by 3-oxoacyl-[acyl-carrier protein] reductase: fabG.
- (3R)-3-Hydroxyoctadecanoyl-[acyl-carrier protein] <=> (2E)-Octadecenoyl-[acp]. (3R)-3-Hydroxyoctadecanoyl-[acyl-carrier protein] <=> (2E)-Octadecenoyl-[acp] + H2O (R07764, EC 2.3.1.-, 4.2.1.-). Catalysed by 3-hydroxyacyl-[acyl-carrier-protein] dehydratase: fabZ.
- (2E)-Octadecenoyl-[acp] <=> Octadecanoyl-[acyl-carrier protein]. (2E)-Octadecenoyl-[acp] + NADH + H+ <=> Octadecanoyl-[acyl-carrier protein] + NAD+ (R07765, EC 1.3.1.9). Catalysed by enoyl-[acyl-carrier protein] reductase I: fabI.
- Octanoic acid <=> [Lipoyl-carrier protein E2]-N6-octanoyl-L-lysine. ATP + Octanoic acid + Lipoyl-carrier protein E2 <=> [Lipoyl-carrier protein E2]-N6-octanoyl-L-lysine + AMP + Diphosphate (R12429, EC 6.3.1.20). Catalysed by lipoate---protein ligase: lplA (FSW4_2871), lplA_1 (FSW4_5091).
- CoA <=> Acyl-carrier protein. CoA + Apo-[acyl-carrier protein] <=> Adenosine 3',5'-bisphosphate + Acyl-carrier protein (R01625, EC 2.7.8.7). Catalysed by holo-[acyl-carrier protein] synthase: acpS (FSW4_1011).
- (4R)-4-Hydroxy-2-oxoglutarate <=> L-erythro-4-Hydroxyglutamate. L-erythro-4-Hydroxyglutamate + 2-Oxoglutarate <=> (4R)-4-Hydroxy-2-oxoglutarate + L-Glutamate (R05052, EC 2.6.1.1). Catalysed by aspartate aminotransferase: aspC.
- alpha-D-Ribose 1,2-cyclic phosphate 5-phosphate <=> D-Ribose 1,5-bisphosphate. alpha-D-Ribose 1,2-cyclic phosphate 5-phosphate + H2O <=> D-Ribose 1,5-bisphosphate (R10205, EC 3.1.4.55). Catalysed by phosphoribosyl 1,2-cyclic phosphate phosphodiesterase: phnP (FSW4_3851).
- Pyruvate <=> Acetyl-CoA. Pyruvate + CoA + NAD+ <=> Acetyl-CoA + CO2 + NADH + H+ (R00209, EC 1.2.1.104). Catalysed by pyruvate dehydrogenase E1 component subunit alpha: pdhA (FSW4_2471); pyruvate dehydrogenase E1 component subunit beta: pdhB (FSW4_2481); dihydrolipoyl dehydrogenase: lpdA; pyruvate dehydrogenase E2 component (dihydrolipoyllysine-residue acetyltransferase): pdhC (FSW4_2491).
- L-Cysteate <=> 3-Sulfopyruvate. L-Cysteate + 2-Oxoglutarate <=> 3-Sulfopyruvate + L-Glutamate (R02433, EC 2.6.1.1). Catalysed by aspartate aminotransferase: aspC.
- D-Alanine <=> D-Alanyl-D-alanine. ATP + 2 D-Alanine <=> ADP + Orthophosphate + D-Alanyl-D-alanine (R01150, EC 6.3.2.4). Catalysed by D-alanine-D-alanine ligase: murC (FSW4_7741).
- 3-Sulfinylpyruvate <=> 3-Sulfino-L-alanine. 3-Sulfino-L-alanine + 2-Oxoglutarate <=> 3-Sulfinylpyruvate + L-Glutamate (R02619, EC 2.6.1.1). Catalysed by aspartate aminotransferase: aspC.
- L-Cysteine + [Enzyme]-cysteine <=> [Enzyme]-S-sulfanylcysteine. [Enzyme]-cysteine + L-Cysteine <=> [Enzyme]-S-sulfanylcysteine + L-Alanine (R07460, EC 2.8.1.7). Catalysed by cysteine desulfurase: FSW4_2601, FSW4_7331.
- Mercaptopyruvate <=> L-Cysteine. L-Cysteine + 2-Oxoglutarate <=> Mercaptopyruvate + Glutamate (R00896, EC 2.6.1.1). Catalysed by aspartate aminotransferase: aspC.
- Phosphoenolpyruvate <=> Pyruvate. Nucleoside triphosphate + Pyruvate <=> NDP + Phosphoenolpyruvate (R02320, EC 2.7.1.40). Catalysed by pyruvate kinase: pykF.
- 2-Oxoglutarate <=> Succinyl-CoA. 2-Oxoglutarate + CoA + NAD+ <=> Succinyl-CoA + CO2 + NADH + H+ (R08549, EC 1.2.1.105). Catalysed by 2-oxoglutarate dehydrogenase E1 component: sucA; dihydrolipoyl dehydrogenase: lpdA; 2-oxoglutarate dehydrogenase E2 component (dihydrolipoamide succinyltransferase): sucB, sucB_1.
- Itaconate <=> Itaconyl-CoA. ATP + Itaconate + CoA <=> ADP + Orthophosphate + Itaconyl-CoA (R02404, EC 6.2.1.5). Catalysed by succinyl-CoA synthetase alpha subunit: sucD; succinyl-CoA synthetase beta subunit: sucC.
- D-Fructose 6-phosphate <=> D-Fructose 1,6-bisphosphate. Diphosphate + D-Fructose 6-phosphate <=> Orthophosphate + D-Fructose 1,6-bisphosphate (R00764, EC 2.7.1.90). Catalysed by diphosphate-dependent phosphofructokinase: pfkA_2 (FSW4_2081).
- GDP <=> GTP. GTP + Pyruvate <=> GDP + Phosphoenolpyruvate (R00430, EC 2.7.1.40). Catalysed by pyruvate kinase: pykF.
- Xanthosine 5'-phosphate <=> Xanthosine. Xanthosine 5'-phosphate + H2O <=> Xanthosine + Orthophosphate (R02719, EC 3.1.3.5). Catalysed by 5'/3'-nucleotidase: surE.
- dGTP <=> dGMP. dGTP + H2O <=> dGMP + Diphosphate (R01855, EC 3.6.1.-). Catalysed by XTP/dITP diphosphohydrolase: FSW4_6161.
- Deoxyguanosine <=> dGMP. dGMP + H2O <=> Deoxyguanosine + Orthophosphate (R01968, EC 3.1.3.5). Catalysed by 5'/3'-nucleotidase: surE.
- Dihydrofolate <=> Folate. Dihydrofolate + NAD+ <=> Folate + NADH + H+ (R02235, EC 1.5.1.3). Catalysed by dihydrofolate reductase: folA.
- Folate <=> Tetrahydrofolate. Tetrahydrofolate + 2 NAD+ <=> Folate + 2 NADH + 2 H+ (R00937, EC 1.5.1.3). Catalysed by dihydrofolate reductase: folA.
- Folinic acid <=> 5,10-Methenyltetrahydrofolate. ATP + Folinic acid + H+ <=> ADP + Orthophosphate + 5,10-Methenyltetrahydrofolate (R02301, EC 6.3.3.2). Catalysed by 5-formyltetrahydrofolate cyclo-ligase: FSW4_6601.
- Tetrahydrofolate <=> 10-Formyltetrahydrofolate. L-Methionyl-tRNA + 10-Formyltetrahydrofolate <=> Tetrahydrofolate + N-Formylmethionyl-tRNA (R03940, EC 2.1.2.9). Catalysed by methionyl-tRNA formyltransferase: fmt (FSW4_5401).
- Folate <=> Tetrahydrofolate. Tetrahydrofolate + 2 NADP+ <=> Folate + 2 NADPH + 2 H+ (R00940, EC 1.5.1.3). Catalysed by dihydrofolate reductase: folA.
- Dihydrofolate <=> Folate. Dihydrofolate + NADP+ <=> Folate + NADPH + H+ (R02236, EC 1.5.1.3). Catalysed by dihydrofolate reductase: folA.
- AMP <=> Adenine. AMP + H2O <=> Adenine + D-Ribose 5-phosphate (R00182, EC 3.2.2.4). Catalysed by AMP nucleosidase: amn (FSW4_7631).
- Adenosine <=> Adenine. Adenosine + Orthophosphate <=> Adenine + alpha-D-Ribose 1-phosphate (R01561, EC 2.4.2.1). Catalysed by purine-nucleoside/S-methyl-5'-thioadenosine phosphorylase / adenosine deaminase: FSW4_0571.
- dATP <=> dADP. dATP + Pyruvate <=> dADP + Phosphoenolpyruvate (R01138, EC 2.7.1.40). Catalysed by pyruvate kinase: pykF.
- dADP <=> dAMP. ATP + dAMP <=> ADP + dADP (R01547, EC 2.7.4.3). Catalysed by adenylate kinase: adk.
- dAMP <=> Deoxyadenosine. dAMP + H2O <=> Deoxyadenosine + Orthophosphate (R02088, EC 3.1.3.5). Catalysed by 5'/3'-nucleotidase: surE.
- Dimethylallyl diphosphate <=> tRNA containing 6-isopentenyladenosine. Dimethylallyl diphosphate + tRNA adenine <=> Diphosphate + tRNA containing 6-isopentenyladenosine (R01122, EC 2.5.1.75). Catalysed by tRNA dimethylallyltransferase: miaA (FSW4_7781).
- 3-Methyl-2-oxobutanoic acid <=> L-Valine. L-Valine + H2O + NAD+ <=> 3-Methyl-2-oxobutanoic acid + Ammonia + NADH + H+ (R01434, EC 1.4.1.9). Catalysed by leucine dehydrogenase: ldh (FSW4_7851).
- 3-Methyl-2-oxobutanoic acid <=> [Dihydrolipoyllysine-residue (2-methylpropanoyl)transferase] S-(2-methylpropanoyl)dihydrolipoyllysine. 3-Methyl-2-oxobutanoic acid + Enzyme N6-(lipoyl)lysine <=> [Dihydrolipoyllysine-residue (2-methylpropanoyl)transferase] S-(2-methylpropanoyl)dihydrolipoyllysine + CO2 (R01701, EC 1.2.4.4). Catalysed by 2-oxoisovalerate dehydrogenase E1 component: FSW4_3451.
- 2-Oxobutanoate <=> 2-(alpha-Hydroxypropyl)thiamine diphosphate. 2-Oxobutanoate + Thiamin diphosphate <=> 2-(alpha-Hydroxypropyl)thiamine diphosphate + CO2 (R10996, EC 1.2.4.4). Catalysed by 2-oxoisovalerate dehydrogenase E1 component: FSW4_3451.
- 2-(alpha-Hydroxypropyl)thiamine diphosphate <=> Enzyme N6-(S-propyldihydrolipoyl)lysine. 2-(alpha-Hydroxypropyl)thiamine diphosphate + Enzyme N6-(lipoyl)lysine <=> Enzyme N6-(S-propyldihydrolipoyl)lysine + Thiamin diphosphate (R10997, EC 1.2.4.4). Catalysed by 2-oxoisovalerate dehydrogenase E1 component: FSW4_3451.
- (S)-3-Methyl-2-oxopentanoic acid <=> L-Isoleucine. L-Isoleucine + NAD+ + H2O <=> (S)-3-Methyl-2-oxopentanoic acid + Ammonia + NADH + H+ (R02196, EC 1.4.1.9). Catalysed by leucine dehydrogenase: ldh.
- (S)-3-Methyl-2-oxopentanoic acid <=> [Dihydrolipoyllysine-residue (2-methylpropanoyl)transferase] S-(2-methylbutanoyl)dihydrolipoyllysine. (S)-3-Methyl-2-oxopentanoic acid + Enzyme N6-(lipoyl)lysine <=> [Dihydrolipoyllysine-residue (2-methylpropanoyl)transferase] S-(2-methylbutanoyl)dihydrolipoyllysine + CO2 (R04225, EC 1.2.4.4). Catalysed by 2-oxoisovalerate dehydrogenase E1 component: FSW4_3451.
- D-Fructose 1-phosphate <=> Glycerone phosphate. D-Fructose 1-phosphate <=> Glycerone phosphate + D-Glyceraldehyde (R02568, EC 4.1.2.13). Catalysed by fructose-bisphosphate aldolase, class I: dhnA.
- CTP <=> CMP. CTP + H2O <=> CMP + Diphosphate (R00515, EC 3.6.1.-). Catalysed by nucleoside triphosphate pyrophosphatase: FSW4_3541.
- CMP <=> Cytidine. CMP + H2O <=> Cytidine + Orthophosphate (R00511, EC 3.1.3.5). Catalysed by 5'/3'-nucleotidase: surE.
- CDP <=> CMP. ATP + CMP <=> ADP + CDP (R00512, EC 2.7.4.25). Catalysed by CMP/dCMP kinase: cmk (FSW4_4611).
- dCTP <=> dUTP. dCTP + H2O <=> dUTP + Ammonia (R02325, EC 3.5.4.13). Catalysed by dCTP deaminase: dcd (FSW4_0391).
- dUDP <=> dUMP. ATP + dUMP <=> ADP + dUDP (R02098, EC 2.7.4.9). Catalysed by dTMP kinase: tdk.
- L-Serine <=> 5,10-Methylenetetrahydromethanopterin. L-Serine + 5,6,7,8-Tetrahydromethanopterin <=> 5,10-Methylenetetrahydromethanopterin + Glycine + H2O (R09099, EC 2.1.2.1). Catalysed by glycine hydroxymethyltransferase: glyA.
- Uroporphyrinogen I <=> Coproporphyrinogen I. Uroporphyrinogen I <=> Coproporphyrinogen I + 4 CO2 (R04972, EC 4.1.1.37). Catalysed by uroporphyrinogen decarboxylase: hemE.
- UMP <=> UTP. UTP + H2O <=> UMP + Diphosphate (R00662, EC 3.6.1.-). Catalysed by nucleoside triphosphate pyrophosphatase: FSW4_3541.
- UMP <=> Uridine. UMP + H2O <=> Uridine + Orthophosphate (R00963, EC 3.1.3.5). Catalysed by 5'/3'-nucleotidase: surE.
- Thiamin diphosphate <=> Thiamin triphosphate. Thiamin diphosphate + ADP <=> Thiamin triphosphate + AMP (R11319, EC 2.7.4.3). Catalysed by adenylate kinase: adk.
- 2-Polyprenyl-6-methoxy-1,4-benzoquinone <=> 2-Polyprenyl-3-methyl-6-methoxy-1,4-benzoquinone. 2-Polyprenyl-6-methoxy-1,4-benzoquinone + S-Adenosyl-L-methionine <=> 2-Polyprenyl-3-methyl-6-methoxy-1,4-benzoquinone + S-Adenosyl-L-homocysteine (R08774). Catalysed by demethylmenaquinone methyltransferase / 2-methoxy-6-polyprenyl-1,4-benzoquinol methylase: ubiE.
- Links Ubiquinol and Ubiquinone. 2 Ubiquinol + Oxygen + 4 H+ <=> 2 Ubiquinone + 2 H2O + 4 H+ (R11325, EC 7.1.1.7). Catalysed by cytochrome bd ubiquinol oxidase subunit I: cydA (FSW4_0131); cytochrome bd ubiquinol oxidase subunit II: cydB (FSW4_0141).
- meso-2,6-Diaminoheptanedioate <=> UDP-N-acetylmuramoyl-L-alanyl-gamma-D-glutamyl-meso-2,6-diaminopimelate. ATP + UDP-N-acetylmuramoyl-L-alanyl-D-glutamate + meso-2,6-Diaminoheptanedioate <=> ADP + Orthophosphate + UDP-N-acetylmuramoyl-L-alanyl-gamma-D-glutamyl-meso-2,6-diaminopimelate (R02788, EC 6.3.2.13). Catalysed by UDP-N-acetylmuramoyl-L-alanyl-D-glutamate--2,6-diaminopimelate ligase: murE (FSW4_2711).
- UDP-N-acetylmuramoyl-L-alanyl-gamma-D-glutamyl-meso-2,6-diaminopimelate <=> UDP-N-acetylmuramoyl-L-alanyl-D-glutamyl-6-carboxy-L-lysyl-D-alanyl-D-alanine. ATP + UDP-N-acetylmuramoyl-L-alanyl-gamma-D-glutamyl-meso-2,6-diaminopimelate + D-Alanyl-D-alanine <=> ADP + Orthophosphate + UDP-N-acetylmuramoyl-L-alanyl-D-glutamyl-6-carboxy-L-lysyl-D-alanyl-D-alanine (R04617, EC 6.3.2.10). Catalysed by UDP-N-acetylmuramoyl-tripeptide--D-alanyl-D-alanine ligase: murF (FSW4_7681).
- UDP-N-acetylmuramoyl-L-alanyl-D-glutamyl-6-carboxy-L-lysyl-D-alanyl-D-alanine <=> Undecaprenyl-diphospho-N-acetylmuramoyl-L-alanyl-D-glutamyl-meso-2,6-diaminopimeloyl-D-alanyl-D-alanine. UDP-N-acetylmuramoyl-L-alanyl-D-glutamyl-6-carboxy-L-lysyl-D-alanyl-D-alanine + di-trans,poly-cis-Undecaprenyl phosphate <=> UMP + Undecaprenyl-diphospho-N-acetylmuramoyl-L-alanyl-D-glutamyl-meso-2,6-diaminopimeloyl-D-alanyl-D-alanine (R05630, EC 2.7.8.13). Catalysed by phospho-N-acetylmuramoyl-pentapeptide-transferase: mraY (FSW4_7691).
- Undecaprenyl-diphospho-N-acetylmuramoyl-L-alanyl-D-glutamyl-meso-2,6-diaminopimeloyl-D-alanyl-D-alanine <=> Undecaprenyl-diphospho-N-acetylmuramoyl-(N-acetylglucosamine)-L-alanyl-D-glutamyl-meso-2,6-diaminopimeloyl-D-alanyl-D-alanine. Undecaprenyl-diphospho-N-acetylmuramoyl-L-alanyl-D-glutamyl-meso-2,6-diaminopimeloyl-D-alanyl-D-alanine + UDP-N-acetyl-alpha-D-glucosamine <=> Undecaprenyl-diphospho-N-acetylmuramoyl-(N-acetylglucosamine)-L-alanyl-D-glutamyl-meso-2,6-diaminopimeloyl-D-alanyl-D-alanine + UDP (R05032, EC 2.4.1.227). Catalysed by UDP-N-acetylglucosamine--N-acetylmuramyl-(pentapeptide) pyrophosphoryl-undecaprenol N-acetylglucosamine transferase: murG (FSW4_7731).
- Nicotinate D-ribonucleotide <=> Nicotinate D-ribonucleoside. Nicotinate D-ribonucleotide + H2O <=> Nicotinate D-ribonucleoside + Orthophosphate (R03346, EC 3.1.3.5). Catalysed by 5'/3'-nucleotidase: surE.
- dGDP <=> dGTP. dGTP + Pyruvate <=> dGDP + Phosphoenolpyruvate (R01858, EC 2.7.1.40). Catalysed by pyruvate kinase: pykF.
- dGDP <=> dGMP. ATP + dGMP <=> ADP + dGDP (R02090, EC 2.7.4.8). Catalysed by guanylate kinase: gmk.
- dCDP <=> dCMP. ATP + dCMP <=> ADP + dCDP (R01665, EC 2.7.4.25). Catalysed by CMP/dCMP kinase: cmk.
- 4-Methyl-2-oxopentanoate <=> L-Leucine. L-Leucine + H2O + NAD+ <=> 4-Methyl-2-oxopentanoate + Ammonia + NADH + H+ (R01088, EC 1.4.1.9). Catalysed by leucine dehydrogenase: ldh.
- Links Enzyme N6-(lipoyl)lysine + 4-Methyl-2-oxopentanoate and [Dihydrolipoyllysine-residue (2-methylpropanoyl)transferase] S-(3-methylbutanoyl)dihydrolipoyllysine. 4-Methyl-2-oxopentanoate + Enzyme N6-(lipoyl)lysine <=> [Dihydrolipoyllysine-residue (2-methylpropanoyl)transferase] S-(3-methylbutanoyl)dihydrolipoyllysine + CO2 (R01702, EC 1.2.4.4). Catalysed by 2-oxoisovalerate dehydrogenase E1 component: FSW4_3451.
- Indole <=> L-Tryptophan. L-Serine + Indole <=> L-Tryptophan + H2O (R00674, EC 4.2.1.20). Catalysed by tryptophan synthase alpha chain: trpA; tryptophan synthase beta chain: trpB.
- dTTP <=> dTMP. dTTP + H2O <=> dTMP + Diphosphate (R11323, EC 3.6.1.-). Catalysed by nucleoside triphosphate pyrophosphatase: FSW4_3541.
- Thymidine <=> dTMP. dTMP + H2O <=> Thymidine + Orthophosphate (R01569, EC 3.1.3.5). Catalysed by 5'/3'-nucleotidase: surE.
- Biotin <=> Biotinyl-5'-AMP. ATP + Biotin <=> Diphosphate + Biotinyl-5'-AMP (R01074, EC 6.3.4.15). Catalysed by BirA family transcriptional regulator, biotin operon repressor / biotin---[acetyl-CoA-carboxylase] ligase: birA (FSW4_7371).
- Biotinyl-5'-AMP <=> Holo-[carboxylase]. Biotinyl-5'-AMP + Apo-[carboxylase] <=> AMP + Holo-[carboxylase] (R05145, EC 6.3.4.15). Catalysed by BirA family transcriptional regulator, biotin operon repressor / biotin---[acetyl-CoA-carboxylase] ligase: birA.
- Maltose <=> D-Glucose. Amylose + n D-Glucose <=> n Maltose (R05196, EC 2.4.1.25). Catalysed by 4-alpha-glucanotransferase: malQ.
- Tetrahydrobiopterin <=> 7,8-Dihydrobiopterin. Tetrahydrobiopterin + NADP+ <=> 7,8-Dihydrobiopterin + NADPH + H+ (R11765, EC 1.5.1.3). Catalysed by dihydrofolate reductase: folA.
- Reduced FMN <=> Prenylated FMNH2. Dimethylallyl phosphate + Reduced FMN <=> Prenylated FMNH2 + Orthophosphate (R11225, EC 2.5.1.129). Catalysed by flavin prenyltransferase: FSW4_2211.
- D-Tagatose 6-phosphate <=> D-Tagatose 1,6-bisphosphate. D-Tagatose 6-phosphate + ATP <=> D-Tagatose 1,6-bisphosphate + ADP (R03236, EC 2.7.1.11). Catalysed by 6-phosphofructokinase 1: pfkA.
- D-Tagatose 6-phosphate <=> D-Tagatose 1,6-bisphosphate. CTP + D-Tagatose 6-phosphate <=> CDP + D-Tagatose 1,6-bisphosphate (R03237, EC 2.7.1.11). Catalysed by 6-phosphofructokinase 1: pfkA.
- D-Tagatose 6-phosphate <=> D-Tagatose 1,6-bisphosphate. UTP + D-Tagatose 6-phosphate <=> UDP + D-Tagatose 1,6-bisphosphate (R03238, EC 2.7.1.11). Catalysed by 6-phosphofructokinase 1: pfkA.
- D-Tagatose 6-phosphate <=> D-Tagatose 1,6-bisphosphate. ITP + D-Tagatose 6-phosphate <=> IDP + D-Tagatose 1,6-bisphosphate (R03239, EC 2.7.1.11). Catalysed by 6-phosphofructokinase 1: pfkA.
- 3'-Phosphoadenylyl sulfate <=> Adenylyl sulfate. 3'-Phosphoadenylyl sulfate + H2O <=> Adenylyl sulfate + Orthophosphate (R00508, EC 3.1.3.7). Catalysed by 3'(2'), 5'-bisphosphate nucleotidase: cysQ (FSW4_7861).
- sn-Glycerol 3-phosphate <=> Glycerone phosphate. sn-Glycerol 3-phosphate + NAD+ <=> Glycerone phosphate + NADH + H+ (R00842, EC 1.1.1.94). Catalysed by glycerol-3-phosphate dehydrogenase (NAD(P)+): gpdA (FSW4_7261).
- sn-Glycerol 3-phosphate <=> Glycerone phosphate. sn-Glycerol 3-phosphate + NADP+ <=> Glycerone phosphate + NADPH + H+ (R00844, EC 1.1.1.94). Catalysed by glycerol-3-phosphate dehydrogenase (NAD(P)+): gpdA.
- CDP-diacylglycerol <=> Phosphatidylglycerophosphate. CDP-diacylglycerol + sn-Glycerol 3-phosphate <=> CMP + Phosphatidylglycerophosphate (R01801, EC 2.7.8.5). Catalysed by CDP-diacylglycerol---glycerol-3-phosphate 3-phosphatidyltransferase: pgsA (FSW4_5051), pgsA_1 (FSW4_8101).
- D-Glucose 6-phosphate <=> D-Fructose 6-phosphate (R00771, EC 5.3.1.9). Catalysed by glucose-6-phosphate isomerase: pgi.
- Cys-Gly <=> Glycine + L-Cysteine. Cys-Gly + H2O <=> L-Cysteine + Glycine (R00899, EC 3.4.11.1). Catalysed by leucyl aminopeptidase: FSW4_0461.
- R-S-Cysteinylglycine <=> S-Substituted L-cysteine. R-S-Cysteinylglycine + H2O <=> S-Substituted L-cysteine + Glycine (R04951, EC 3.4.11.1). Catalysed by leucyl aminopeptidase: FSW4_0461.
- ITP <=> IMP. ITP + H2O <=> IMP + Diphosphate (R00720, EC 3.6.1.66). Catalysed by XTP/dITP diphosphohydrolase: FSW4_6161.
- ITP <=> IDP. ATP + IDP <=> ADP + ITP (R00722, EC 2.7.4.6). Catalysed by nucleoside-diphosphate kinase: ndk.
- Acyl-[acyl-carrier protein] <=> trans-2,3-Dehydroacyl-[acyl-carrier protein]. Acyl-[acyl-carrier protein] + NADP+ <=> trans-2,3-Dehydroacyl-[acyl-carrier protein] + NADPH + H+ (R01404, EC 1.3.1.10). Catalysed by enoyl-[acyl-carrier protein] reductase I: fabI.
- Deoxycytidine <=> dCMP. dCMP + H2O <=> Deoxycytidine + Orthophosphate (R01664, EC 3.1.3.5). Catalysed by 5'/3'-nucleotidase: surE.
- Nicotinamide-beta-riboside <=> Nicotinamide D-ribonucleotide. Nicotinamide D-ribonucleotide + H2O <=> Nicotinamide-beta-riboside + Orthophosphate (R02323, EC 3.1.3.5). Catalysed by 5'/3'-nucleotidase: surE.
- Deoxyuridine <=> dUMP. dUMP + H2O <=> Deoxyuridine + Orthophosphate (R02102, EC 3.1.3.5). Catalysed by 5'/3'-nucleotidase: surE.
- beta-D-Fructose 6-phosphate <=> alpha-D-Glucose 6-phosphate. alpha-D-Glucose 6-phosphate <=> beta-D-Fructose 6-phosphate (R02740, EC 5.3.1.9). Catalysed by glucose-6-phosphate isomerase: pgi.
- 3-Oxoacyl-[acyl-carrier protein] <=> (3R)-3-Hydroxyacyl-[acyl-carrier protein]. (3R)-3-Hydroxyacyl-[acyl-carrier protein] + NADP+ <=> 3-Oxoacyl-[acyl-carrier protein] + NADPH + H+ (R02767, EC 1.1.1.100). Catalysed by 3-oxoacyl-[acyl-carrier protein] reductase: fabG.
- (3R)-3-Hydroxyacyl-[acyl-carrier protein] <=> trans-2,3-Dehydroacyl-[acyl-carrier protein]. (3R)-3-Hydroxyacyl-[acyl-carrier protein] <=> trans-2,3-Dehydroacyl-[acyl-carrier protein] + H2O (R10208, EC 4.2.1.59). Catalysed by 3-hydroxyacyl-[acyl-carrier-protein] dehydratase: fabZ.
- UDP-N-acetylmuramoyl-L-alanine <=> UDP-N-acetylmuramoyl-L-alanyl-D-glutamate. ATP + UDP-N-acetylmuramoyl-L-alanine + D-Glutamate <=> ADP + Orthophosphate + UDP-N-acetylmuramoyl-L-alanyl-D-glutamate (R02783, EC 6.3.2.9). Catalysed by UDP-N-acetylmuramoylalanine--D-glutamate ligase: murD (FSW4_7701).
- UDP-N-acetylmuramoyl-L-alanyl-gamma-D-glutamyl-L-lysine <=> UDPMurNAc(oyl-L-Ala-D-gamma-Glu-L-Lys-D-Ala-D-Ala). ATP + UDP-N-acetylmuramoyl-L-alanyl-gamma-D-glutamyl-L-lysine + D-Alanyl-D-alanine <=> ADP + Orthophosphate + UDPMurNAc(oyl-L-Ala-D-gamma-Glu-L-Lys-D-Ala-D-Ala) (R04573, EC 6.3.2.10). Catalysed by UDP-N-acetylmuramoyl-tripeptide--D-alanyl-D-alanine ligase: murF.
- UDPMurNAc(oyl-L-Ala-D-gamma-Glu-L-Lys-D-Ala-D-Ala) <=> MurAc(oyl-L-Ala-D-gamma-Glu-L-Lys-D-Ala-D-Ala)-diphospho-undecaprenol. UDPMurNAc(oyl-L-Ala-D-gamma-Glu-L-Lys-D-Ala-D-Ala) + di-trans,poly-cis-Undecaprenyl phosphate <=> UMP + MurAc(oyl-L-Ala-D-gamma-Glu-L-Lys-D-Ala-D-Ala)-diphospho-undecaprenol (R05629, EC 2.7.8.13). Catalysed by phospho-N-acetylmuramoyl-pentapeptide-transferase: mraY.
- MurAc(oyl-L-Ala-D-gamma-Glu-L-Lys-D-Ala-D-Ala)-diphospho-undecaprenol <=> Undecaprenyl-diphospho-N-acetylmuramoyl-(N-acetylglucosamine)-L-alanyl-gamma-D-glutamyl-L-lysyl-D-alanyl-D-alanine. MurAc(oyl-L-Ala-D-gamma-Glu-L-Lys-D-Ala-D-Ala)-diphospho-undecaprenol + UDP-N-acetyl-alpha-D-glucosamine <=> Undecaprenyl-diphospho-N-acetylmuramoyl-(N-acetylglucosamine)-L-alanyl-gamma-D-glutamyl-L-lysyl-D-alanyl-D-alanine + UDP (R05662, EC 2.4.1.227). Catalysed by UDP-N-acetylglucosamine--N-acetylmuramyl-(pentapeptide) pyrophosphoryl-undecaprenol N-acetylglucosamine transferase: murG.
- XTP <=> Xanthosine 5'-phosphate. XTP + H2O <=> Xanthosine 5'-phosphate + Diphosphate (R02720, EC 3.6.1.66). Catalysed by XTP/dITP diphosphohydrolase: FSW4_6161.
- UDP-N-acetylmuramoyl-L-alanine <=> UDP-N-acetylmuramate. ATP + UDP-N-acetylmuramate + L-Alanine <=> ADP + Orthophosphate + UDP-N-acetylmuramoyl-L-alanine (R03193, EC 6.3.2.8). Catalysed by UDP-N-acetylmuramate--alanine ligase: murC.
- 3'-AMP <=> Adenosine. 3'-AMP + H2O <=> Adenosine + Orthophosphate (R01562, EC 3.1.3.6). Catalysed by 5'/3'-nucleotidase: surE.
- 3'-UMP <=> Uridine. 3'-UMP + H2O <=> Uridine + Orthophosphate (R01877, EC 3.1.3.6). Catalysed by 5'/3'-nucleotidase: surE.
- L-Selenocysteine <=> L-Alanine + Hydrogen selenide. L-Selenocysteine + Reduced acceptor <=> Hydrogen selenide + L-Alanine + Acceptor (R03599, EC 4.4.1.16). Catalysed by cysteine desulfurase / selenocysteine lyase: sufS (FSW4_6991).
- Glutaminyl-tRNA <=> L-Glutamyl-tRNA(Gln). Glutaminyl-tRNA + L-Glutamate + Orthophosphate + ADP <=> L-Glutamyl-tRNA(Gln) + L-Glutamine + ATP + H2O (R03905, EC 6.3.5.7). Catalysed by aspartyl-tRNA(Asn)/glutamyl-tRNA(Gln) amidotransferase subunit A: gatA (FSW4_0031); aspartyl-tRNA(Asn)/glutamyl-tRNA(Gln) amidotransferase subunit B: gatB (FSW4_0041); aspartyl-tRNA(Asn)/glutamyl-tRNA(Gln) amidotransferase subunit C: gatC (FSW4_0021).
- 3'-CMP <=> Cytidine. 3'-CMP + H2O <=> Cytidine + Orthophosphate (R02370, EC 3.1.3.6). Catalysed by 5'/3'-nucleotidase: surE.
- L-Selenomethionine <=> Selenomethionyl-tRNA(Met). ATP + L-Selenomethionine + tRNA(Met) <=> AMP + Diphosphate + Selenomethionyl-tRNA(Met) (R04773, EC 6.1.1.10). Catalysed by methionyl-tRNA synthetase: metG (FSW4_0321).
- Guanosine 3'-phosphate <=> Guanosine. Guanosine 3'-phosphate + H2O <=> Guanosine + Orthophosphate (R02148, EC 3.1.3.6). Catalysed by 5'/3'-nucleotidase: surE.
- (R)-Lipoate <=> Lipoyl-AMP. ATP + (R)-Lipoate <=> Diphosphate + Lipoyl-AMP (R07770, EC 6.3.1.20). Catalysed by lipoate---protein ligase: lplA, lplA_1.
- (R)-Lipoate <=> Enzyme N6-(lipoyl)lysine. ATP + (R)-Lipoate + [Lipoyl-carrier protein]-L-lysine <=> Protein N6-(lipoyl)lysine + AMP + Diphosphate (R11143, EC 6.3.1.20). Catalysed by lipoate---protein ligase: lplA, lplA_1.
- H. pylori KDO2-lipid IVA <=> Stearoyl-KDO2-lipid IVA. Octadecanoyl-[acyl-carrier protein] + H. pylori KDO2-lipid IVA <=> Stearoyl-KDO2-lipid IVA + Acyl-carrier protein (R12193, EC 2.3.1.-). Catalysed by Kdo2-lipid IVA lauroyltransferase/acyltransferase: htrB.
- Acyl-[acyl-carrier protein] <=> Acyl phosphate. Acyl-[acyl-carrier protein] + Orthophosphate <=> Acyl phosphate + Acyl-carrier protein (R12240, EC 2.3.1.274). Catalysed by phosphate acyltransferase: plsX (FSW4_8251).
- (R)-Lipoate <=> Lipoylprotein. ATP + (R)-Lipoate + Glycine cleavage system H <=> Lipoylprotein + AMP + Diphosphate (R12433, EC 6.3.1.20). Catalysed by lipoate---protein ligase: lplA, lplA_1.
- Dihydrolipoate <=> Dihydrolipoyl-AMP. ATP + Dihydrolipoate <=> Dihydrolipoyl-AMP + Diphosphate (R12434). Catalysed by lipoate---protein ligase: lplA, lplA_1.
- Acyl-[acyl-carrier protein] + Malonyl-[acyl-carrier protein] <=> 3-Oxoacyl-[acyl-carrier protein] + CO2 + Acyl-carrier protein (R02768, EC 2.3.1.179). Catalysed by 3-oxoacyl-[acyl-carrier-protein] synthase II: fabF.

[Other genes on the map]
- atpA (FSW4_3101): V-type ATP synthase alpha chain [K02117; EC 7.1.2.2, 7.2.2.1]
- atpB (FSW4_3091): V-type sodium ATP synthase subunit B [K02118]
- atpD (FSW4_3081): V-type ATP synthase subunit D [K02120]
- atpE (FSW4_3121): V-type ATP synthase subunit E [K02121]
- atpI (FSW4_3071): V-type sodium ATP synthase subunit I [K02123]
- atpK (FSW4_3061): V-type sodium ATP synthase subunit C [K02124]
- pbp (FSW4_2721): penicillin-binding protein [K03587; EC 3.4.16.4]
- dacC (FSW4_5611): D-alanyl-D-alanine carboxypeptidase [K07258; EC 3.4.16.4]

This pathway is Metabolic pathways - Chlamydia trachomatis F/SW4.
KEGG pathway cfs01100

[Modules complete in this genome]
- Shikimate pathway, phosphoenolpyruvate + erythrose-4P => chorismate (M00022)
- Pyrimidine ribonucleotide biosynthesis, UMP => UDP/UTP,CDP/CTP (M00052)
- Deoxyribonucleotide biosynthesis, ADP/GDP/CDP/UDP => dATP/dGTP/dCTP/dUTP (M00053)
- Glycolysis, core module involving three-carbon compounds (M00002)
- Pentose phosphate pathway (Pentose phosphate cycle) (M00004)
- Pentose phosphate pathway, oxidative phase, glucose-6P => ribulose-5P (M00006)
- Pentose phosphate pathway, non-oxidative phase, fructose-6P => ribose-5P (M00007)
- Heme biosynthesis, plants and bacteria, glutamate => heme (M00121)
- Fatty acid biosynthesis, initiation (M00082)
- Fatty acid biosynthesis, elongation (M00083)
- Pyruvate oxidation, pyruvate => acetyl-CoA (M00307)
- Phosphatidylethanolamine (PE) biosynthesis, PA => PS => PE (M00093)
- Tetrahydrofolate biosynthesis, mediated by ribA and trpF, GTP => THF (M00840)
- Glycogen biosynthesis, glucose-1P => glycogen/starch (M00854)
- UDP-GlcNAc biosynthesis, prokaryotes, Fru-6P => UDP-GlcNAc (M00909)
- UDP-MurNAc biosynthesis, Fru-6P => UDP-MurNAc (M00995)
